One subsystem of GCF_964062635.1_Pediococcus_ethanolidurans_CIRM-BIA2669_protein_gapfilled_noO2_appliedMedium (Shinzen31/content), a genome-scale metabolic model of an organism or community that the file does not name: 7 reactions and 4 genes.
The model file names no subsystems; reactions are grouped by the subsystem or pathway that their identifiers have in BiGG, VMH, KEGG or MetaCyc, so a group may be only a fragment of its pathway.

1. 3-oxo-pimeloyl-[acp] methyl ester reductase, EC 1.1.1.100
   3-Ketopimeloyl-ACP-methyl-esters + NADPH + H+ <-> 3-hydroxypimeloyl-ACP-methyl-esters + NADP  (cytosol)
   Genes: WP_056973854.1

2. RXN-11481, EC 4.2.1.59
   3-hydroxypimeloyl-ACP-methyl-esters -> Enoylpimeloyl-ACP-methyl-esters + H2O  (cytosol)
   Genes: WP_056973862.1

3. RXN-11482, EC 1.3.1.10
   NADPH + H+ + Enoylpimeloyl-ACP-methyl-esters <-> O-[S-(6-methoxycarbonylhexanoyl)pantetheine-4'-phosphoryl]-L-serine(1-) residue + NADP  (cytosol)
   Genes: WP_056973839.1

4. 3-oxo-glutaryl-[acp] methyl ester synthase
   Malonyl-acp-methyl-ester + Malonyl-acyl-carrierprotein- <-> 3-Ketoglutaryl-ACP-methyl-ester + CO2 + ACP  (cytosol)
   Genes: WP_057877457.1

5. 3-oxo-glutaryl-[acp] methyl ester reductase, EC 1.1.1.100
   NADPH + H+ + 3-Ketoglutaryl-ACP-methyl-ester <-> NADP + 3-Hydroxyglutaryl-ACP-methyl-ester  (cytosol)
   Genes: WP_056973854.1

6. RXN-11477, EC 4.2.1.59
   3-Hydroxyglutaryl-ACP-methyl-ester -> H2O + Enoylglutaryl-ACP-methyl-esters  (cytosol)
   Genes: WP_056973862.1

7. RXN-11478, EC 1.3.1.10
   Enoylglutaryl-ACP-methyl-esters + NADPH + H+ <-> Glutaryl-ACP-methyl-esters + NADP  (cytosol)
   Genes: WP_056973839.1

Genes: WP_056973854.1, WP_056973839.1, WP_057877457.1, WP_056973862.1

Subsystem: biotin biosynthesis I